Organism: Homo sapiens
Category: Metabolic

Description
A triglyceride (TG, triacylglycerol, TAG, or triacylglyceride) is an ester derived from glycerol and three fatty acids. Triglycerides are the main constituents of body fat in humans and other animals, as well as vegetable fat. They are also present in the blood to enable the bidirectional transference of adipose fat and blood glucose from the liver, and are a major component of human skin oils. (Wikipedia) De novo biosynthesis of triglycerides is also known as the phosphatidic acid pathway, and it is mainly associated with the liver and adipose tissue. All membrane-localized enzymes are coloured dark green in the image. First, dihydroxyacetone phosphate (or glycerone phosphate) from glycolysis is used by the cytosolic enzyme glycerol-3-phosphate dehydrogenase [NAD(+)] to synthesize sn-glycerol 3-phosphate. Second, the mitochondrial outer membrane enzyme glycerol-3-phosphate acyltransferase esterifies an acyl-group to the sn-1 position of sn-glycerol 3-phosphate to form 1-acyl-sn-glycerol 3-phosphate (lysophosphatidic acid or LPA). The next three steps are localized to the endoplasmic reticulum membrane. The enzyme 1-acyl-sn-glycerol-3-phosphate acyltransferase converts LPA into phosphatidic acid (1,2-diacyl-sn-glycerol 3-phosphate) by esterifying an acyl-group to the sn-2 position of the glycerol backbone. Next, magnesium-dependent phosphatidate phosphatase catalyzes the conversion of phosphatidic acid into diacylglycerol. Last, the enzyme diacylglycerol O-acyltransferase synthesizes triacylglycerol from diacylglycerol and a fatty acyl-CoA.

Reactions
1. NADH + Dihydroxyacetone phosphate + Hydrogen Ion => NAD + Glycerol 3-phosphate; enzyme: Glycerol-3-phosphate dehydrogenase [NAD(+)], cytoplasmic (GPD1)
2. Nervonoyl-CoA + Glycerol 3-phosphate => Coenzyme A + LPA(24:1(15Z)/0:0); enzyme: Glycerol-3-phosphate acyltransferase 1, mitochondrial (GPAM)
3. LPA(24:1(15Z)/0:0) + cis-Vaccenoyl-CoA => Coenzyme A + PA(24:1(15Z)/18:1(11Z)); enzyme: 1-acyl-sn-glycerol-3-phosphate acyltransferase alpha (AGPAT1)
4. Water + PA(24:1(15Z)/18:1(11Z)) => Phosphate + DG(24:1(15Z)/18:1(11Z)/0:0); enzyme: Phosphatidate phosphatase LPIN1 (LPIN1)
5. Eicosapentaenoyl-CoA + DG(24:1(15Z)/18:1(11Z)/0:0) => Coenzyme A + TG(24:1(15Z)/18:1(11Z)/20:5(5Z,8Z,11Z,14Z,17Z)); enzyme: Diacylglycerol O-acyltransferase 1 (DGAT1)

Linked pathways
Glycolysis via Dihydroxyacetone phosphate

Proteins
Glycerol-3-phosphate acyltransferase 1, mitochondrial (GPAM, Q9HCL2); Glycerol-3-phosphate dehydrogenase [NAD(+)], cytoplasmic (GPD1, P21695); 1-acyl-sn-glycerol-3-phosphate acyltransferase alpha (AGPAT1, Q99943); Diacylglycerol O-acyltransferase 1 (DGAT1, O75907); Phosphatidate phosphatase LPIN1 (LPIN1, Q14693)

Metabolites
Coenzyme A; DG(24:1(15Z)/18:1(11Z)/0:0); Dihydroxyacetone phosphate; Eicosapentaenoyl-CoA; Glycerol 3-phosphate; Hydrogen Ion; LPA(24:1(15Z)/0:0); NAD; NADH; Nervonoyl-CoA; PA(24:1(15Z)/18:1(11Z)); Phosphate; TG(24:1(15Z)/18:1(11Z)/20:5(5Z,8Z,11Z,14Z,17Z)); Water; cis-Vaccenoyl-CoA

References
PMID 18238778, PMID 21873652, PMID 16214399, PMID 8944226, PMID 24549054, PMID 7772607, PMID 14702039, PMID 17974005

Pathway: De Novo Triacylglycerol Biosynthesis TG(24:1(15Z)/18:1(11Z)/20:5(5Z,8Z,11Z,14Z,17Z)) (SMP0023904, PW024779)